One subsystem of Path2Models BMID000000140807, a genome-scale metabolic model of Staphylococcus aureus (strain N315): 6 reactions and 7 genes.
The model assigns no subsystems; reactions are grouped by the KEGG pathway of their KEGG reaction, so a group may be only a fragment of its pathway. Arrows are two-way because the pipeline did not curate directions.

- H(+) + ADP + phosphate + UDP-N-acetylmuramoyl-L-alanyl-D-glutamate(4-) <=> UDP-N-acetylmuramoyl-L-alaninate(3-) + ATP + D-glutamate in the intracellular. UDP-N-acetylmuramoyl-L-alanine:D-glutamate ligase(ADP-forming) (EC 6.3.2.9), encoded by SA1026.
- L-glutamate <=> D-glutamate in the intracellular. glutamate racemase (EC 5.1.1.3), encoded by SA0997.
- H(+) + UDP-N-acetylmuramoyl-L-alaninate(3-) + ADP + phosphate <=> ATP + L-alanine zwitterion + UDP-N-acetyl-alpha-D-muramate in the intracellular. UDP-N-acetylmuramate:L-alanine ligase (ADP-forming) (EC 6.3.2.8), encoded by SA1561.
- H2O + L-glutamine zwitterion <=> NH4(+) + L-glutamate in the intracellular. L-Glutamine amidohydrolase (EC 1.4.1.13, 1.4.7.1, 3.5.1.2, 3.5.1.38, 4.3.3.6, 6.3.5.4, 6.3.5.5), encoded by SA1150.
- H2O + NAD(+) + L-glutamate <=> H(+) + NADH(2-) + NH4(+) + 2-oxoglutarate in the intracellular. L-glutamate:NAD+ oxidoreductase (deaminating) (EC 1.4.1.2, 1.4.1.3, 1.4.1.4), encoded by SA0819 or SA0430 or SA0431.
- H2O + NADP(+) + L-glutamate <=> H(+) + NH4(+) + 2-oxoglutarate + NADPH in the intracellular. L-Glutamate:NADP+ oxidoreductase (deaminating) (EC 1.4.1.13, 1.4.1.2, 1.4.1.3, 1.4.1.4), encoded by SA0430 or SA0431 or SA0819.

Genes: SA0819, SA0430, SA0431, SA1561, SA1026, SA0997, SA1150

Subsystem: D-Glutamine and D-glutamate metabolism